Membrane Lipid Metabolism in Clostridium paraputrificum AGR2156
Subsystem of EMBL GEMs Clostridium paraputrificum AGR2156, a genome-scale metabolic model of Clostridium paraputrificum AGR2156. It holds 37 reactions and 12 genes.
The model file names no subsystems; reactions are grouped by the subsystem or pathway that their identifiers have in BiGG, VMH, KEGG or MetaCyc, so a group may be only a fragment of its pathway.

- Butanoyl-CoA + FAD <-> Crotonoyl-CoA + FADH2 in the cytosol. Acyl-CoA dehydrogenase (butanoyl-CoA) (EC 1.3.99.3), no gene assigned.
- (S)-3-Hydroxybutanoyl-CoA <-> Crotonoyl-CoA + H2O in the cytosol. 3-hydroxyacyl-CoA dehydratase (3-hydroxybutanoyl-CoA) (EC 4.2.1.55), encoded by G594_RS0112585 [WP_027098912_1].
- FAD + Hexanoyl-CoA (n-C6:0CoA) <-> FADH2 + Trans-Hex-2-enoyl-CoA in the cytosol. Acyl-CoA dehydrogenase (hexanoyl-CoA) (EC 1.3.99.3), no gene assigned.
- (S)-3-Hydroxyhexanoyl-CoA <-> H2O + Trans-Hex-2-enoyl-CoA in the cytosol. 3-hydroxyacyl-CoA dehydratase (3-hydroxyhexanoyl-CoA) (EC 4.2.1.74), encoded by G594_RS0112585 [WP_027098912_1].
- Decanoyl-CoA (n-C10:0CoA) + FAD <-> Trans-Dec-2-enoyl-CoA + FADH2 in the cytosol. Acyl-CoA dehydrogenase (decanoyl-CoA) (EC 1.3.99.3), no gene assigned.
- (S)-3-Hydroxydecanoyl-CoA <-> Trans-Dec-2-enoyl-CoA + H2O in the cytosol. 3-hydroxyacyl-CoA dehydratase (3-hydroxydecanoyl-CoA) (EC 4.2.1.74), encoded by G594_RS0112585 [WP_027098912_1].
- Tetradecenoyl-CoA (n-C14:1CoA) <-> Trans-Tetradec-2-enoyl-CoA in the cytosol. 3-cis-2-trans-enoyl-CoA isomerase (EC 5.3.3.8), encoded by G594_RS0108510 [WP_027098199_1] or G594_RS0112585 [WP_027098912_1].
- (S)-3-Hydroxytetradecanoyl-CoA <-> H2O + Trans-Tetradec-2-enoyl-CoA in the cytosol. 3-hydroxyacyl-CoA dehydratase (3-hydroxytetradecanoyl-CoA) (EC 4.2.1.74), encoded by G594_RS0112585 [WP_027098912_1].
- Hexadecenoyl-CoA (n-C16:1CoA) <-> Trans-Hexadec-2-enoyl-CoA in the cytosol. 3-cis-2-trans-enoyl-CoA isomerase (EC 5.3.3.8), encoded by G594_RS0108510 [WP_027098199_1] or G594_RS0112585 [WP_027098912_1].
- (S)-3-Hydroxyhexadecanoyl-CoA <-> H2O + Trans-Hexadec-2-enoyl-CoA in the cytosol. 3-hydroxyacyl-CoA dehydratase (3-hydroxyhexadecanoyl-CoA) (EC 4.2.1.74), encoded by G594_RS0112585 [WP_027098912_1].
- Octadecenoyl-CoA (n-C18:1CoA) <-> Trans-Octadec-2-enoyl-CoA in the cytosol. 3-cis-2-trans-enoyl-CoA isomerase (EC 5.3.3.8), encoded by G594_RS0108510 [WP_027098199_1] or G594_RS0112585 [WP_027098912_1].
- (S)-3-Hydroxyoctadecanoyl-CoA <-> H2O + Trans-Octadec-2-enoyl-CoA in the cytosol. 3-hydroxyacyl-CoA dehydratase (3-hydroxyoctadecanoyl-CoA) (EC 4.2.1.134), encoded by G594_RS0112585 [WP_027098912_1].
- 2 Acetyl-CoA <-> Acetoacetyl-CoA + CoA in the cytosol. Acetyl-CoA C-acetyltransferase (EC 2.3.1.9), encoded by G594_RS0102255 [WP_027097067_1].
- Acetoacetyl-CoA + H+ + NADH <-> (S)-3-Hydroxybutanoyl-CoA + NAD+ in the cytosol. 3-hydroxyacyl-CoA dehydrogenase (acetoacetyl-CoA) (EC 1.1.1.35), encoded by G594_RS0112605 [WP_027098916_1].
- (S)-3-Hydroxybutanoyl-CoA + NAD+ -> Acetoacetyl-CoA + H+ + NADH in the cytosol. 3-hydroxyacyl-CoA dehydrogenase (acetoacetyl-CoA) (EC 1.1.1.35), encoded by G594_RS0108510 [WP_027098199_1].
- Acetyl-CoA + Butanoyl-CoA <-> 3-Oxohexanoyl-CoA + CoA in the cytosol. Acetyl-CoA C-acyltransferase (butanoyl-CoA) (r) (EC 2.3.1.9), encoded by G594_RS0102255 [WP_027097067_1].
- 3-Oxohexanoyl-CoA + H+ + NADH <-> (S)-3-Hydroxyhexanoyl-CoA + NAD+ in the cytosol. 3-hydroxyacyl-CoA dehydrogenase (3-oxohexanoyl-CoA) (EC 1.1.1.35), encoded by G594_RS0112605 [WP_027098916_1].
- (S)-3-Hydroxyhexanoyl-CoA + NAD+ -> 3-Oxohexanoyl-CoA + H+ + NADH in the cytosol. 3-hydroxyacyl-CoA dehydrogenase (3-oxohexanoyl-CoA) (EC 1.1.1.35), encoded by G594_RS0108510 [WP_027098199_1].
- Acetyl-CoA + Tetradecanoyl-CoA (n-C14:0CoA) <-> 3-Oxohexadecanoyl-CoA + CoA in the cytosol. Acetyl-CoA C-acyltransferase (tetradecanoyl-CoA) (r) (EC 2.3.1.9), no gene assigned.
- 3-Oxohexadecanoyl-CoA + H+ + NADH <-> (S)-3-Hydroxyhexadecanoyl-CoA + NAD+ in the cytosol. 3-hydroxyacyl-CoA dehydrogenase (3-oxohexadecanoyl-CoA) (EC 1.1.1.35), encoded by G594_RS0112605 [WP_027098916_1].
- (S)-3-Hydroxyhexadecanoyl-CoA + NAD+ -> 3-Oxohexadecanoyl-CoA + H+ + NADH in the cytosol. 3-hydroxyacyl-CoA dehydrogenase (3-oxohexadecanoyl-CoA) (EC 1.1.1.35), encoded by G594_RS0108510 [WP_027098199_1].
- 3-Oxooctadecanoyl-CoA + CoA <-> Acetyl-CoA + Palmitoyl-CoA (n-C16:0CoA) in the cytosol. Acetyl-CoA acyltransferase (hexadecanoyl-CoA), (r), no gene assigned.
- Acetyl-CoA + ATP + Bicarbonate -> ADP + H+ + Malonyl-CoA + Phosphate in the cytosol. Acetyl-CoA carboxylase (EC 6.4.1.2), encoded by accB [WP_027097403_1] and G594_RS0104110 [WP_027097405_1] and accD [WP_027097406_1] and G594_RS0104120 [WP_027097407_1].
- Acyl carrier protein + Malonyl-CoA <-> CoA + Malonyl-[acyl-carrier protein] in the cytosol. Malonyl-CoA-ACP transacylase (EC 2.3.1.86), encoded by fabD [WP_027097400_1] and acpP [WP_027097511_1].
- Acetyl-ACP + H+ + Malonyl-[acyl-carrier protein] -> Acyl carrier protein + Acetoacetyl-ACP + CO2 in the cytosol. Beta-ketoacyl-ACP synthase (EC 2.3.1.86), encoded by fabF [WP_027097402_1].
- Acyl carrier protein + Acetyl-CoA <-> Acetyl-ACP + CoA in the cytosol. Acetyl-CoA ACP transacylase (EC 2.3.1.86), encoded by G594_RS0104070 [WP_027097397_1] and acpP [WP_027097511_1].
- Acetyl-CoA + H+ + Malonyl-[acyl-carrier protein] -> Acetoacetyl-ACP + CO2 + CoA in the cytosol. Beta-ketoacyl-ACP synthase (2) (EC 2.3.1.180), encoded by G594_RS0104070 [WP_027097397_1].
- 3-Oxooctanoyl-CoA + H+ + NADH <-> (S)-3-Hydroxyoctanoyl-CoA + NAD+ in the cytosol. 3-hydroxyacyl-CoA dehydrogenase (3-oxooctanoyl-CoA) (EC 1.1.1.35), encoded by G594_RS0112605 [WP_027098916_1].
- (S)-3-Hydroxyoctanoyl-CoA + NAD+ -> 3-Oxooctanoyl-CoA + H+ + NADH in the cytosol. 3-hydroxyacyl-CoA dehydrogenase (3-oxooctanoyl-CoA) (EC 1.1.1.35), encoded by G594_RS0108510 [WP_027098199_1].
- 3-Oxodecanoyl-CoA + H+ + NADH <-> (S)-3-Hydroxydecanoyl-CoA + NAD+ in the cytosol. 3-hydroxyacyl-CoA dehydrogenase (3-oxodecanoyl-CoA) (EC 1.1.1.35), encoded by G594_RS0112605 [WP_027098916_1].
- (S)-3-Hydroxydecanoyl-CoA + NAD+ -> 3-Oxodecanoyl-CoA + H+ + NADH in the cytosol. 3-hydroxyacyl-CoA dehydrogenase (3-oxodecanoyl-CoA) (EC 1.1.1.35), encoded by G594_RS0108510 [WP_027098199_1].
- 3-Oxododecanoyl-CoA + H+ + NADH <-> (S)-3-Hydroxydodecanoyl-CoA + NAD+ in the cytosol. 3-hydroxyacyl-CoA dehydrogenase (3-oxododecanoyl-CoA) (EC 1.1.1.35), encoded by G594_RS0112605 [WP_027098916_1].
- (S)-3-Hydroxydodecanoyl-CoA + NAD+ -> 3-Oxododecanoyl-CoA + H+ + NADH in the cytosol. 3-hydroxyacyl-CoA dehydrogenase (3-oxododecanoyl-CoA) (EC 1.1.1.35), encoded by G594_RS0108510 [WP_027098199_1].
- 3-Oxotetradecanoyl-CoA + H+ + NADH <-> (S)-3-Hydroxytetradecanoyl-CoA + NAD+ in the cytosol. 3-hydroxyacyl-CoA dehydrogenase (3-oxotetradecanoyl-CoA) (EC 1.1.1.35), encoded by G594_RS0112605 [WP_027098916_1].
- (S)-3-Hydroxytetradecanoyl-CoA + NAD+ -> 3-Oxotetradecanoyl-CoA + H+ + NADH in the cytosol. 3-hydroxyacyl-CoA dehydrogenase (3-oxotetradecanoyl-CoA) (EC 1.1.1.35), encoded by G594_RS0108510 [WP_027098199_1].
- 3-Oxooctadecanoyl-CoA + H+ + NADH <-> (S)-3-Hydroxyoctadecanoyl-CoA + NAD+ in the cytosol. 3-hydroxyacyl-CoA dehydrogenase (3-oxooctadecanoyl-CoA), peroxisomal (EC 1.1.1.35), encoded by G594_RS0112605 [WP_027098916_1].
- (S)-3-Hydroxyoctadecanoyl-CoA + NAD+ -> 3-Oxooctadecanoyl-CoA + H+ + NADH in the cytosol. 3-hydroxyacyl-CoA dehydrogenase (3-oxooctadecanoyl-CoA) (EC 1.1.1.35), encoded by G594_RS0108510 [WP_027098199_1].